A KEGG organism pathway
Organism: Achromobacter xylosoxidans NH44784-1996 (Prokaryotes > Bacteria > Betaproteobacteria > Achromobacter)
Projected from a reference pathway through KEGG orthologs, so not all of it need apply to this organism.

[Reaction sequence 1]
(1) Acetyl-[acyl-carrier protein] + Malonyl-[acyl-carrier protein] => Acetoacetyl-[acp]. Acetyl-[acyl-carrier protein] + Malonyl-[acyl-carrier protein] <=> Acetoacetyl-[acp] + CO2 + Acyl-carrier protein (R04355, EC 2.3.1.179, 2.3.1.41). Catalysed by 3-oxoacyl-[acyl-carrier-protein] synthase I: NH44784_039621; 3-oxoacyl-[acyl-carrier-protein] synthase II: NH44784_005261, NH44784_039591.
(2) Acetoacetyl-[acp] <=> (3R)-3-Hydroxybutanoyl-[acyl-carrier protein]. (3R)-3-Hydroxybutanoyl-[acyl-carrier protein] + NADP+ <=> Acetoacetyl-[acp] + NADPH + H+ (R04533, EC 1.1.1.100). Catalysed by 3-oxoacyl-[acyl-carrier protein] reductase: NH44784_005281, NH44784_012911, NH44784_013261, NH44784_026671, NH44784_026871, NH44784_039601, NH44784_040931, NH44784_041631, NH44784_052191, NH44784_056791, NH44784_060291.
(3) (3R)-3-Hydroxybutanoyl-[acyl-carrier protein] <=> But-2-enoyl-[acyl-carrier protein]. (3R)-3-Hydroxybutanoyl-[acyl-carrier protein] <=> But-2-enoyl-[acyl-carrier protein] + H2O (R04428, EC 4.2.1.59). Catalysed by 3-hydroxyacyl-[acyl-carrier-protein] dehydratase: NH44784_043331.
(4) But-2-enoyl-[acyl-carrier protein] <=> Butyryl-[acp]. Butyryl-[acp] + NAD+ <=> But-2-enoyl-[acyl-carrier protein] + NADH + H+ (R04429, EC 1.3.1.9). Catalysed by enoyl-[acyl-carrier protein] reductase I: NH44784_014331, NH44784_034441; enoyl-[acyl-carrier protein] reductase / trans-2-enoyl-CoA reductase (NAD+): NH44784_044951; enoyl-[acyl-carrier protein] reductase II: NH44784_035391. Alternatively: Butyryl-[acp] + NADP+ <=> But-2-enoyl-[acyl-carrier protein] + NADPH + H+ (R04430, EC 1.3.1.10). Catalysed by enoyl-[acyl-carrier protein] reductase I: NH44784_014331, NH44784_034441.
(5) Butyryl-[acp] + Malonyl-[acyl-carrier protein] => 3-Oxohexanoyl-[acp]. Butyryl-[acp] + Malonyl-[acyl-carrier protein] <=> 3-Oxohexanoyl-[acp] + CO2 + Acyl-carrier protein (R04952, EC 2.3.1.179, 2.3.1.41). Catalysed by 3-oxoacyl-[acyl-carrier-protein] synthase I: NH44784_039621; 3-oxoacyl-[acyl-carrier-protein] synthase II: NH44784_005261, NH44784_039591.
(6) 3-Oxohexanoyl-[acp] <=> (3R)-3-Hydroxyhexanoyl-[acyl-carrier protein]. (3R)-3-Hydroxyhexanoyl-[acyl-carrier protein] + NADP+ <=> 3-Oxohexanoyl-[acp] + NADPH + H+ (R04953, EC 1.1.1.100). Catalysed by 3-oxoacyl-[acyl-carrier protein] reductase: NH44784_005281, NH44784_012911, NH44784_013261, NH44784_026671, NH44784_026871, NH44784_039601, NH44784_040931, NH44784_041631, NH44784_052191, NH44784_056791, NH44784_060291.
(7) (3R)-3-Hydroxyhexanoyl-[acyl-carrier protein] <=> trans-Hex-2-enoyl-[acp]. (3R)-3-Hydroxyhexanoyl-[acyl-carrier protein] <=> trans-Hex-2-enoyl-[acp] + H2O (R04954, EC 4.2.1.59). Catalysed by 3-hydroxyacyl-[acyl-carrier-protein] dehydratase: NH44784_043331.
(8) trans-Hex-2-enoyl-[acp] <=> Hexanoyl-[acp]. Hexanoyl-[acp] + NAD+ <=> trans-Hex-2-enoyl-[acp] + NADH + H+ (R04955, EC 1.3.1.9). Catalysed by enoyl-[acyl-carrier protein] reductase I: NH44784_014331, NH44784_034441; enoyl-[acyl-carrier protein] reductase / trans-2-enoyl-CoA reductase (NAD+): NH44784_044951; enoyl-[acyl-carrier protein] reductase II: NH44784_035391. Alternatively: Hexanoyl-[acp] + NADP+ <=> trans-Hex-2-enoyl-[acp] + NADPH + H+ (R04956, EC 1.3.1.10). Catalysed by enoyl-[acyl-carrier protein] reductase I: NH44784_014331, NH44784_034441.
(9) Hexanoyl-[acp] + Malonyl-[acyl-carrier protein] => 3-Oxooctanoyl-[acp]. Hexanoyl-[acp] + Malonyl-[acyl-carrier protein] <=> 3-Oxooctanoyl-[acp] + CO2 + Acyl-carrier protein (R04957, EC 2.3.1.179, 2.3.1.41). Catalysed by 3-oxoacyl-[acyl-carrier-protein] synthase I: NH44784_039621; 3-oxoacyl-[acyl-carrier-protein] synthase II: NH44784_005261, NH44784_039591.
(10) 3-Oxooctanoyl-[acp] <=> (3R)-3-Hydroxyoctanoyl-[acyl-carrier protein]. (3R)-3-Hydroxyoctanoyl-[acyl-carrier protein] + NADP+ <=> 3-Oxooctanoyl-[acp] + NADPH + H+ (R04536, EC 1.1.1.100). Catalysed by 3-oxoacyl-[acyl-carrier protein] reductase: NH44784_005281, NH44784_012911, NH44784_013261, NH44784_026671, NH44784_026871, NH44784_039601, NH44784_040931, NH44784_041631, NH44784_052191, NH44784_056791, NH44784_060291.
(11) (3R)-3-Hydroxyoctanoyl-[acyl-carrier protein] <=> trans-Oct-2-enoyl-[acp]. (3R)-3-Hydroxyoctanoyl-[acyl-carrier protein] <=> trans-Oct-2-enoyl-[acp] + H2O (R04537, EC 4.2.1.59). Catalysed by 3-hydroxyacyl-[acyl-carrier-protein] dehydratase: NH44784_043331.
(12) trans-Oct-2-enoyl-[acp] <=> Octanoyl-[acp]. Octanoyl-[acp] + NAD+ <=> trans-Oct-2-enoyl-[acp] + NADH + H+ (R04958, EC 1.3.1.9). Catalysed by enoyl-[acyl-carrier protein] reductase I: NH44784_014331, NH44784_034441; enoyl-[acyl-carrier protein] reductase / trans-2-enoyl-CoA reductase (NAD+): NH44784_044951; enoyl-[acyl-carrier protein] reductase II: NH44784_035391. Alternatively: Octanoyl-[acp] + NADP+ <=> trans-Oct-2-enoyl-[acp] + NADPH + H+ (R04959, EC 1.3.1.10). Catalysed by enoyl-[acyl-carrier protein] reductase I: NH44784_014331, NH44784_034441.
(13) Octanoyl-[acp] + Malonyl-[acyl-carrier protein] => 3-Oxodecanoyl-[acp]. Octanoyl-[acp] + Malonyl-[acyl-carrier protein] <=> 3-Oxodecanoyl-[acp] + CO2 + Acyl-carrier protein (R04960, EC 2.3.1.179, 2.3.1.41). Catalysed by 3-oxoacyl-[acyl-carrier-protein] synthase I: NH44784_039621; 3-oxoacyl-[acyl-carrier-protein] synthase II: NH44784_005261, NH44784_039591.
(14) 3-Oxodecanoyl-[acp] <=> (3R)-3-Hydroxydecanoyl-[acyl-carrier protein]. (3R)-3-Hydroxydecanoyl-[acyl-carrier protein] + NADP+ <=> 3-Oxodecanoyl-[acp] + NADPH (R04534, EC 1.1.1.100). Catalysed by 3-oxoacyl-[acyl-carrier protein] reductase: NH44784_005281, NH44784_012911, NH44784_013261, NH44784_026671, NH44784_026871, NH44784_039601, NH44784_040931, NH44784_041631, NH44784_052191, NH44784_056791, NH44784_060291.
(15) (3R)-3-Hydroxydecanoyl-[acyl-carrier protein] <=> trans-Dec-2-enoyl-[acp]. (3R)-3-Hydroxydecanoyl-[acyl-carrier protein] <=> trans-Dec-2-enoyl-[acp] + H2O (R04535, EC 4.2.1.59). Catalysed by 3-hydroxyacyl-[acyl-carrier-protein] dehydratase: NH44784_043331.
(16) trans-Dec-2-enoyl-[acp] <=> Decanoyl-[acp]. Decanoyl-[acp] + NAD+ <=> trans-Dec-2-enoyl-[acp] + NADH + H+ (R04961, EC 1.3.1.9). Catalysed by enoyl-[acyl-carrier protein] reductase I: NH44784_014331, NH44784_034441; enoyl-[acyl-carrier protein] reductase / trans-2-enoyl-CoA reductase (NAD+): NH44784_044951; enoyl-[acyl-carrier protein] reductase II: NH44784_035391. Alternatively: Decanoyl-[acp] + NADP+ <=> trans-Dec-2-enoyl-[acp] + NADPH + H+ (R04962, EC 1.3.1.10). Catalysed by enoyl-[acyl-carrier protein] reductase I: NH44784_014331, NH44784_034441.
(17) Decanoyl-[acp] + Malonyl-[acyl-carrier protein] => 3-Oxododecanoyl-[acp]. Decanoyl-[acp] + Malonyl-[acyl-carrier protein] <=> 3-Oxododecanoyl-[acp] + CO2 + Acyl-carrier protein (R04963, EC 2.3.1.179, 2.3.1.41). Catalysed by 3-oxoacyl-[acyl-carrier-protein] synthase I: NH44784_039621; 3-oxoacyl-[acyl-carrier-protein] synthase II: NH44784_005261, NH44784_039591.
(18) 3-Oxododecanoyl-[acp] <=> (3R)-3-Hydroxydodecanoyl-[acyl-carrier protein]. (3R)-3-Hydroxydodecanoyl-[acyl-carrier protein] + NADP+ <=> 3-Oxododecanoyl-[acp] + NADPH + H+ (R04964, EC 1.1.1.100). Catalysed by 3-oxoacyl-[acyl-carrier protein] reductase: NH44784_005281, NH44784_012911, NH44784_013261, NH44784_026671, NH44784_026871, NH44784_039601, NH44784_040931, NH44784_041631, NH44784_052191, NH44784_056791, NH44784_060291.
(19) (3R)-3-Hydroxydodecanoyl-[acyl-carrier protein] <=> trans-Dodec-2-enoyl-[acp]. (3R)-3-Hydroxydodecanoyl-[acyl-carrier protein] <=> trans-Dodec-2-enoyl-[acp] + H2O (R04965, EC 4.2.1.59). Catalysed by 3-hydroxyacyl-[acyl-carrier-protein] dehydratase: NH44784_043331.
(20) trans-Dodec-2-enoyl-[acp] <=> Dodecanoyl-[acyl-carrier protein]. Dodecanoyl-[acyl-carrier protein] + NAD+ <=> trans-Dodec-2-enoyl-[acp] + NADH + H+ (R04724, EC 1.3.1.9). Catalysed by enoyl-[acyl-carrier protein] reductase I: NH44784_014331, NH44784_034441; enoyl-[acyl-carrier protein] reductase / trans-2-enoyl-CoA reductase (NAD+): NH44784_044951; enoyl-[acyl-carrier protein] reductase II: NH44784_035391. Alternatively: Dodecanoyl-[acyl-carrier protein] + NADP+ <=> trans-Dodec-2-enoyl-[acp] + NADPH + H+ (R04725, EC 1.3.1.10). Catalysed by enoyl-[acyl-carrier protein] reductase I: NH44784_014331, NH44784_034441.
(21) Dodecanoyl-[acyl-carrier protein] + Malonyl-[acyl-carrier protein] => 3-Oxotetradecanoyl-[acp]. Dodecanoyl-[acyl-carrier protein] + Malonyl-[acyl-carrier protein] <=> 3-Oxotetradecanoyl-[acp] + CO2 + Acyl-carrier protein (R04726, EC 2.3.1.179, 2.3.1.41). Catalysed by 3-oxoacyl-[acyl-carrier-protein] synthase I: NH44784_039621; 3-oxoacyl-[acyl-carrier-protein] synthase II: NH44784_005261, NH44784_039591.
(22) 3-Oxotetradecanoyl-[acp] <=> (3R)-3-Hydroxytetradecanoyl-[acyl-carrier protein]. (3R)-3-Hydroxytetradecanoyl-[acyl-carrier protein] + NADP+ <=> 3-Oxotetradecanoyl-[acp] + NADPH + H+ (R04566, EC 1.1.1.100). Catalysed by 3-oxoacyl-[acyl-carrier protein] reductase: NH44784_005281, NH44784_012911, NH44784_013261, NH44784_026671, NH44784_026871, NH44784_039601, NH44784_040931, NH44784_041631, NH44784_052191, NH44784_056791, NH44784_060291.
(23) (3R)-3-Hydroxytetradecanoyl-[acyl-carrier protein] <=> trans-Tetradec-2-enoyl-[acp]. (3R)-3-Hydroxytetradecanoyl-[acyl-carrier protein] <=> trans-Tetradec-2-enoyl-[acp] + H2O (R04568, EC 4.2.1.59). Catalysed by 3-hydroxyacyl-[acyl-carrier-protein] dehydratase: NH44784_043331.
(24) trans-Tetradec-2-enoyl-[acp] <=> Tetradecanoyl-[acp]. Tetradecanoyl-[acp] + NAD+ <=> trans-Tetradec-2-enoyl-[acp] + NADH + H+ (R04966, EC 1.3.1.9). Catalysed by enoyl-[acyl-carrier protein] reductase I: NH44784_014331, NH44784_034441; enoyl-[acyl-carrier protein] reductase / trans-2-enoyl-CoA reductase (NAD+): NH44784_044951; enoyl-[acyl-carrier protein] reductase II: NH44784_035391. Alternatively: Tetradecanoyl-[acp] + NADP+ <=> trans-Tetradec-2-enoyl-[acp] + NADPH + H+ (R04967, EC 1.3.1.10). Catalysed by enoyl-[acyl-carrier protein] reductase I: NH44784_014331, NH44784_034441.
(25) Tetradecanoyl-[acp] + Malonyl-[acyl-carrier protein] => 3-Oxohexadecanoyl-[acp]. Tetradecanoyl-[acp] + Malonyl-[acyl-carrier protein] <=> 3-Oxohexadecanoyl-[acp] + CO2 + Acyl-carrier protein (R04968, EC 2.3.1.179, 2.3.1.41). Catalysed by 3-oxoacyl-[acyl-carrier-protein] synthase I: NH44784_039621; 3-oxoacyl-[acyl-carrier-protein] synthase II: NH44784_005261, NH44784_039591.
(26) 3-Oxohexadecanoyl-[acp] <=> (3R)-3-Hydroxypalmitoyl-[acyl-carrier protein]. (3R)-3-Hydroxypalmitoyl-[acyl-carrier protein] + NADP+ <=> 3-Oxohexadecanoyl-[acp] + NADPH + H+ (R04543, EC 1.1.1.100). Catalysed by 3-oxoacyl-[acyl-carrier protein] reductase: NH44784_005281, NH44784_012911, NH44784_013261, NH44784_026671, NH44784_026871, NH44784_039601, NH44784_040931, NH44784_041631, NH44784_052191, NH44784_056791, NH44784_060291.
(27) (3R)-3-Hydroxypalmitoyl-[acyl-carrier protein] <=> trans-Hexadec-2-enoyl-[acp]. (3R)-3-Hydroxypalmitoyl-[acyl-carrier protein] <=> trans-Hexadec-2-enoyl-[acp] + H2O (R04544, EC 4.2.1.59). Catalysed by 3-hydroxyacyl-[acyl-carrier-protein] dehydratase: NH44784_043331.
(28) trans-Hexadec-2-enoyl-[acp] <=> Hexadecanoyl-[acp]. Hexadecanoyl-[acp] + NAD+ <=> trans-Hexadec-2-enoyl-[acp] + NADH + H+ (R04969, EC 1.3.1.9). Catalysed by enoyl-[acyl-carrier protein] reductase I: NH44784_014331, NH44784_034441; enoyl-[acyl-carrier protein] reductase / trans-2-enoyl-CoA reductase (NAD+): NH44784_044951; enoyl-[acyl-carrier protein] reductase II: NH44784_035391. Alternatively: Hexadecanoyl-[acp] + NADP+ <=> trans-Hexadec-2-enoyl-[acp] + NADPH + H+ (R04970, EC 1.3.1.10). Catalysed by enoyl-[acyl-carrier protein] reductase I: NH44784_014331, NH44784_034441.

[Reaction sequence 2 (genes listed for only part of it)]
(1) Acetyl-CoA <=> Malonyl-CoA. ATP + Acetyl-CoA + HCO3- <=> ADP + Orthophosphate + Malonyl-CoA (R00742, EC 6.4.1.2). Catalysed by acetyl-CoA carboxylase, biotin carboxylase subunit: NH44784_015471, NH44784_019871; acetyl-CoA carboxylase biotin carboxyl carrier protein: NH44784_015481, NH44784_019881.
(2) Malonyl-CoA => Malonyl-[acyl-carrier protein]. Malonyl-CoA + Acyl-carrier protein <=> CoA + Malonyl-[acyl-carrier protein] (R01626, EC 2.3.1.39). Catalysed by [acyl-carrier-protein] S-malonyltransferase: NH44784_005291.
(3) From the substrate of step 1: Acetyl-CoA => Acetyl-[acyl-carrier protein]. Reaction R01624. No gene is listed for this step.
(4) Acetyl-[acyl-carrier protein] + Malonyl-[acyl-carrier protein] => Acetoacetyl-[acp]. Reaction R04355 (NH44784_039621, NH44784_005261, NH44784_039591), as in step 1 of reaction sequence 1.
- Alternative to steps 3-4: Acetyl-CoA + Malonyl-[acyl-carrier protein] => Acetoacetyl-[acp]. Acetyl-CoA + Malonyl-[acyl-carrier protein] <=> Acetoacetyl-[acp] + CoA + CO2 (R10707, EC 2.3.1.180). Catalysed by 3-oxoacyl-[acyl-carrier-protein] synthase III: NH44784_005301, NH44784_023561, NH44784_024031.

[Further reactions]
- Hexadecanoic acid => Palmitoyl-CoA. ATP + Hexadecanoic acid + CoA <=> AMP + Palmitoyl-CoA + Diphosphate (R01280, EC 6.2.1.3). Catalysed by long-chain-fatty-acid---CoA ligase: NH44784_012491, NH44784_013171, NH44784_024841, NH44784_054631, NH44784_060341, NH44784_061151.
- Acyl-[acyl-carrier protein] + Malonyl-[acyl-carrier protein] => 3-Oxoacyl-[acyl-carrier protein]. Acyl-[acyl-carrier protein] + Malonyl-[acyl-carrier protein] <=> 3-Oxoacyl-[acyl-carrier protein] + CO2 + Acyl-carrier protein (R02768, EC 2.3.1.179, 2.3.1.41). Catalysed by 3-oxoacyl-[acyl-carrier-protein] synthase I: NH44784_039621; 3-oxoacyl-[acyl-carrier-protein] synthase II: NH44784_005261, NH44784_039591.
- 3-Oxoacyl-[acyl-carrier protein] <=> (3R)-3-Hydroxyacyl-[acyl-carrier protein]. (3R)-3-Hydroxyacyl-[acyl-carrier protein] + NADP+ <=> 3-Oxoacyl-[acyl-carrier protein] + NADPH + H+ (R02767, EC 1.1.1.100). Catalysed by 3-oxoacyl-[acyl-carrier protein] reductase: NH44784_005281, NH44784_012911, NH44784_013261, NH44784_026671, NH44784_026871, NH44784_039601, NH44784_040931, NH44784_041631, NH44784_052191, NH44784_056791, NH44784_060291.
- (3R)-3-Hydroxyacyl-[acyl-carrier protein] <=> trans-2,3-Dehydroacyl-[acyl-carrier protein]. (3R)-3-Hydroxyacyl-[acyl-carrier protein] <=> trans-2,3-Dehydroacyl-[acyl-carrier protein] + H2O (R10208, EC 4.2.1.59). Catalysed by 3-hydroxyacyl-[acyl-carrier-protein] dehydratase: NH44784_043331.
- trans-2,3-Dehydroacyl-[acyl-carrier protein] <=> Acyl-[acyl-carrier protein]. Acyl-[acyl-carrier protein] + NAD+ <=> trans-2,3-Dehydroacyl-[acyl-carrier protein] + NADH + H+ (R01403, EC 1.3.1.9). Catalysed by enoyl-[acyl-carrier protein] reductase I: NH44784_014331, NH44784_034441; enoyl-[acyl-carrier protein] reductase / trans-2-enoyl-CoA reductase (NAD+): NH44784_044951; enoyl-[acyl-carrier protein] reductase II: NH44784_035391.
- trans-2,3-Dehydroacyl-[acyl-carrier protein] <=> Acyl-[acyl-carrier protein]. Acyl-[acyl-carrier protein] + NADP+ <=> trans-2,3-Dehydroacyl-[acyl-carrier protein] + NADPH + H+ (R01404, EC 1.3.1.10). Catalysed by enoyl-[acyl-carrier protein] reductase I: NH44784_014331, NH44784_034441.
- Hexadecanoyl-[acp] + Malonyl-[acyl-carrier protein] => 3-Oxostearoyl-[acp]. Hexadecanoyl-[acp] + Malonyl-[acyl-carrier protein] <=> 3-Oxostearoyl-[acp] + Acyl-carrier protein + CO2 (R07762, EC 2.3.1.179, 2.3.1.41). Catalysed by 3-oxoacyl-[acyl-carrier-protein] synthase I: NH44784_039621; 3-oxoacyl-[acyl-carrier-protein] synthase II: NH44784_005261, NH44784_039591.
- 3-Oxostearoyl-[acp] <=> (3R)-3-Hydroxyoctadecanoyl-[acyl-carrier protein]. 3-Oxostearoyl-[acp] + NADPH + H+ <=> (3R)-3-Hydroxyoctadecanoyl-[acyl-carrier protein] + NADP+ (R07763, EC 1.1.1.100). Catalysed by 3-oxoacyl-[acyl-carrier protein] reductase: NH44784_005281, NH44784_012911, NH44784_013261, NH44784_026671, NH44784_026871, NH44784_039601, NH44784_040931, NH44784_041631, NH44784_052191, NH44784_056791, NH44784_060291.
- (3R)-3-Hydroxyoctadecanoyl-[acyl-carrier protein] <=> (2E)-Octadecenoyl-[acp]. (3R)-3-Hydroxyoctadecanoyl-[acyl-carrier protein] <=> (2E)-Octadecenoyl-[acp] + H2O (R07764, EC 2.3.1.-, 4.2.1.-). Catalysed by 3-hydroxyacyl-[acyl-carrier-protein] dehydratase: NH44784_043331.
- (2E)-Octadecenoyl-[acp] <=> Octadecanoyl-[acyl-carrier protein]. (2E)-Octadecenoyl-[acp] + NADH + H+ <=> Octadecanoyl-[acyl-carrier protein] + NAD+ (R07765, EC 1.3.1.9). Catalysed by enoyl-[acyl-carrier protein] reductase I: NH44784_014331, NH44784_034441; enoyl-[acyl-carrier protein] reductase II: NH44784_035391.
- Long-chain fatty acid => Long-chain acyl-CoA. ATP + Long-chain fatty acid + CoA <=> AMP + Diphosphate + Long-chain acyl-CoA (R00390, EC 6.2.1.3). Catalysed by long-chain-fatty-acid---CoA ligase: NH44784_012491, NH44784_013171, NH44784_024841, NH44784_054631, NH44784_060341, NH44784_061151.

[Other genes on the map]
- NH44784_061691: Acetyl-coenzyme
- NH44784_005431: Acetyl-coenzyme
- NH44784_005271: Acyl carrier protein [K02078]
- NH44784_039701: Acyl carrier protein [K02078]
- NH44784_039711: Acyl carrier protein (ACP1 [K02078]

Name of this pathway: Fatty acid biosynthesis - Achromobacter xylosoxidans NH44784-1996
KEGG pathway axo00061
Class: Metabolism > Lipid metabolism

[Modules complete in this genome]
- beta-Oxidation, acyl-CoA synthesis (M00086)
- Fatty acid biosynthesis, elongation (M00083)
